D-Glutamine and D-glutamate metabolism in an organism or community that the file does not name
Subsystem of model_Cparapsilosis_Clean (Jeong-Ih-Shin/polymicrobial-otitis-gem), a genome-scale metabolic model of an organism or community that the file does not name. It holds 6 reactions and 13 genes.

1. D-Glutamine + H2O <=> D-Glutamate + Ammonia, EC 3.5.1.2, 3.5.1.35, 3.5.1.38
   C00819_D-Glutamine + C00001 ⇌ C00014_Ammonia + C00217_D-Glutamate  (cytoplasmic)
   Genes: CPAR2_106650 or CPAR2_703170

2. L-Glutamate + NAD+ + H2O <=> 2-Oxoglutarate + Ammonia + NADH + H+, EC 1.4.1.2, 1.4.1.3, 1.4.1.14
   C00003_NAD+ + C00025_L-Glutamate + C00001 ⇌ C00014_Ammonia + C00026_2-Oxoglutarate + C00004_NADH + C00080_H+  (cytoplasmic)
   Genes: CPAR2_104190

3. L-Glutamate + NADP+ + H2O <=> 2-Oxoglutarate + Ammonia + NADPH + H+, EC 1.4.1.4, 1.4.1.3, 1.4.1.13
   C00025_L-Glutamate + C00006_NADP+ + C00001 ⇌ C00014_Ammonia + C00005_NADPH + C00026_2-Oxoglutarate + C00080_H+  (cytoplasmic)
   Genes: CPAR2_501380 or CPAR2_206810

4. L-Glutamate <=> D-Glutamate, EC 5.1.1.3
   C00025_L-Glutamate ⇌ C00217_D-Glutamate  (cytoplasmic)
   Genes: CPAR2_102940

5. L-Glutamine + H2O => L-Glutamate + Ammonia, EC 4.3.3.6, 3.5.1.2, 6.3.5.5
   C00001 + C00064_L-Glutamine → C00025_L-Glutamate + C00014_Ammonia  (mitochondria)
   Genes: CPAR2_703170 or CPAR2_106650 or CPAR2_803010 or CPAR2_106660 or CPAR2_203160 or CPAR2_401060 or CPAR2_106650

6. L-Glutamine + H2O => L-Glutamate + Ammonia, EC 4.3.3.6, 6.3.5.13, 1.4.1.14, 1.4.1.13, 3.5.1.2, 6.3.4.2, 4.3.2.10, 1.4.7.1, 3.5.1.38, 6.3.5.2, 6.3.5.5, 6.3.5.4
   C00064_L-Glutamine + C00001 → C00014_Ammonia + C00025_L-Glutamate  (cytoplasmic)
   Genes: CPAR2_106650 or CPAR2_106660 or CPAR2_203160 or CPAR2_206810 or CPAR2_401060 or CPAR2_803010 or CPAR2_100620 or CPAR2_703170 or CPAR2_703170 or CPAR2_803560 or CPAR2_106650 or CPAR2_805880

Genes: CPAR2_104190, CPAR2_501380, CPAR2_206810, CPAR2_106650, CPAR2_703170, CPAR2_803010, CPAR2_106660, CPAR2_203160, CPAR2_401060, CPAR2_100620, CPAR2_803560, CPAR2_805880, CPAR2_102940